One subsystem of phaeogem Ectocarpus sp6 SP, a genome-scale metabolic model of Ectocarpus: 3 reactions and 12 genes.

1. NADP+:ferredoxin oxidoreductase
   NADP+ + H+ + 2 a reduced ferredoxin [iron-sulfur] cluster ⇌ 2 an oxidized ferredoxin [iron-sulfur] cluster + NADPH  (extracellular)
   Genes: (Ecto_sp6_S_contig46_12710_1) or (Ecto_sp6_S_contig3_9118_1) or (Ecto_sp6_S_contig413_12011_1 and Ecto_sp6_S_contig5_13170_1) or (Ecto_sp6_S_contig3_9023_1)

2. Q-cycle
   a plastoquinol [cytosol] + 2 an oxidized plastocyanin [cytosol] + 2 H+ [extracellular] → a plastoquinone [cytosol] + 2 a reduced plastocyanin [cytosol] + 4 H+ [cytosol]
   Genes: Ecto_sp6_S_contig90_18338_1

3. H2O:plastoquinone reductase (light-dependent)
   hν [cytosol] + 2 a plastoquinone [cytosol] + 4 H+ [extracellular] + 2 H2O [cytosol] → 2 a plastoquinol [cytosol] + 4 H+ [cytosol] + dioxygen [cytosol]
   Genes: (Ecto_sp6_S_contig177_5071_1 and Ecto_sp6_S_contig177_5101_1) or (Ecto_sp6_S_contig177_5102_1) or (Ecto_sp6_S_contig4_11400_1) or (Ecto_sp6_S_contig202_6366_1) or (Ecto_sp6_S_contig26_8030_1)

Genes: Ecto_sp6_S_contig46_12710_1, Ecto_sp6_S_contig3_9118_1, Ecto_sp6_S_contig413_12011_1, Ecto_sp6_S_contig5_13170_1, Ecto_sp6_S_contig3_9023_1, Ecto_sp6_S_contig90_18338_1, Ecto_sp6_S_contig177_5071_1, Ecto_sp6_S_contig177_5101_1, Ecto_sp6_S_contig177_5102_1, Ecto_sp6_S_contig4_11400_1, Ecto_sp6_S_contig202_6366_1, Ecto_sp6_S_contig26_8030_1

Subsystem: photosynthesis light reactions